ecModel (SysBioChalmers/EnzymeConstrained_humanModels): Transport reactions (part 14 of 15)
Organism: Homo sapiens
3362 reactions and 349 genes.

- 2.1786e-06 prot_O43520 [extracellular] + pmet_PCHOLN224_HSABCt [cytosol] -> ADP [cytosol] + H+ [cytosol] + Pi [cytosol] + 1-Docosatetraenoylglycerophosphocholine (Delta 7, 10, 13, 16), Sn1-Lpc (22:4) [extracellular]. Transport of 1-Docosatetraenoylglycerophosphocholine (Delta 7, 10, 13, 16), Sn1-Lpc (22:4) (No2), encoded by ATP8B1.
- 2.1786e-06 prot_P98198 [extracellular] + pmet_PCHOLN224_HSABCt [cytosol] -> ADP [cytosol] + H+ [cytosol] + Pi [cytosol] + 1-Docosatetraenoylglycerophosphocholine (Delta 7, 10, 13, 16), Sn1-Lpc (22:4) [extracellular]. Transport of 1-Docosatetraenoylglycerophosphocholine (Delta 7, 10, 13, 16), Sn1-Lpc (22:4) (No3), encoded by ATP8B2.
- 9.4162e-05 prot_O95477 [extracellular] + pmet_PCHOLN224_HSABCt [cytosol] -> ADP [cytosol] + H+ [cytosol] + Pi [cytosol] + 1-Docosatetraenoylglycerophosphocholine (Delta 7, 10, 13, 16), Sn1-Lpc (22:4) [extracellular]. Transport of 1-Docosatetraenoylglycerophosphocholine (Delta 7, 10, 13, 16), Sn1-Lpc (22:4) (No4), encoded by ABCA1.
- 2.1786e-06 prot_O60312 [extracellular] + pmet_PCHOLN224_HSABCt [cytosol] -> ADP [cytosol] + H+ [cytosol] + Pi [cytosol] + 1-Docosatetraenoylglycerophosphocholine (Delta 7, 10, 13, 16), Sn1-Lpc (22:4) [extracellular]. Transport of 1-Docosatetraenoylglycerophosphocholine (Delta 7, 10, 13, 16), Sn1-Lpc (22:4) (No5), encoded by ATP10A.
- 1-Docosapentenoylglycerophosphocholine (Delta 7, 10, 13, 16, 19), Sn1-Lpc (22:5)-W3 [extracellular] -> 1-Docosapentenoylglycerophosphocholine (Delta 7, 10, 13, 16, 19), Sn1-Lpc (22:5)-W3 [cytosol]. Transport of 1-Docosapentenoylglycerophosphocholine (Delta 7, 10, 13, 16, 19), Sn1-Lpc (22:5)-W3, Vescicular (EC 3.6.3.44, 3.6.3.1), no gene assigned.
- ATP + H2O + 1-Docosapentenoylglycerophosphocholine (Delta 7, 10, 13, 16, 19), Sn1-Lpc (22:5)-W3 -> pmet_PCHOLN225_HSABCt in the cytosol. Transport of 1-Docosapentenoylglycerophosphocholine (Delta 7, 10, 13, 16, 19), Sn1-Lpc (22:5)-W3 (arm), encoded by ABCB4 or ATP8B1 or ATP8B2 or ABCA1 or ATP10A.
- 9.4162e-05 prot_P21439 [extracellular] + pmet_PCHOLN225_HSABCt [cytosol] -> ADP [cytosol] + H+ [cytosol] + Pi [cytosol] + 1-Docosapentenoylglycerophosphocholine (Delta 7, 10, 13, 16, 19), Sn1-Lpc (22:5)-W3 [extracellular]. Transport of 1-Docosapentenoylglycerophosphocholine (Delta 7, 10, 13, 16, 19), Sn1-Lpc (22:5)-W3 (No1), encoded by ABCB4.
- 2.1786e-06 prot_O43520 [extracellular] + pmet_PCHOLN225_HSABCt [cytosol] -> ADP [cytosol] + H+ [cytosol] + Pi [cytosol] + 1-Docosapentenoylglycerophosphocholine (Delta 7, 10, 13, 16, 19), Sn1-Lpc (22:5)-W3 [extracellular]. Transport of 1-Docosapentenoylglycerophosphocholine (Delta 7, 10, 13, 16, 19), Sn1-Lpc (22:5)-W3 (No2), encoded by ATP8B1.
- 2.1786e-06 prot_P98198 [extracellular] + pmet_PCHOLN225_HSABCt [cytosol] -> ADP [cytosol] + H+ [cytosol] + Pi [cytosol] + 1-Docosapentenoylglycerophosphocholine (Delta 7, 10, 13, 16, 19), Sn1-Lpc (22:5)-W3 [extracellular]. Transport of 1-Docosapentenoylglycerophosphocholine (Delta 7, 10, 13, 16, 19), Sn1-Lpc (22:5)-W3 (No3), encoded by ATP8B2.
- 9.4162e-05 prot_O95477 [extracellular] + pmet_PCHOLN225_HSABCt [cytosol] -> ADP [cytosol] + H+ [cytosol] + Pi [cytosol] + 1-Docosapentenoylglycerophosphocholine (Delta 7, 10, 13, 16, 19), Sn1-Lpc (22:5)-W3 [extracellular]. Transport of 1-Docosapentenoylglycerophosphocholine (Delta 7, 10, 13, 16, 19), Sn1-Lpc (22:5)-W3 (No4), encoded by ABCA1.
- 2.1786e-06 prot_O60312 [extracellular] + pmet_PCHOLN225_HSABCt [cytosol] -> ADP [cytosol] + H+ [cytosol] + Pi [cytosol] + 1-Docosapentenoylglycerophosphocholine (Delta 7, 10, 13, 16, 19), Sn1-Lpc (22:5)-W3 [extracellular]. Transport of 1-Docosapentenoylglycerophosphocholine (Delta 7, 10, 13, 16, 19), Sn1-Lpc (22:5)-W3 (No5), encoded by ATP10A.
- 1-Docosapentenoylglycerophosphocholine (Delta 4, 7, 10, 13, 16), Sn1-Lpc (22:5)-W6 [extracellular] -> 1-Docosapentenoylglycerophosphocholine (Delta 4, 7, 10, 13, 16), Sn1-Lpc (22:5)-W6 [cytosol]. Transport of 1-Docosapentenoylglycerophosphocholine (Delta 4, 7, 10, 13, 16), Sn1-Lpc (22:5)-W6, Vescicular (EC 3.6.3.44, 3.6.3.1), no gene assigned.
- ATP + H2O + 1-Docosapentenoylglycerophosphocholine (Delta 4, 7, 10, 13, 16), Sn1-Lpc (22:5)-W6 -> pmet_PCHOLN2254_HSABCt in the cytosol. Transport of 1-Docosapentenoylglycerophosphocholine (Delta 4, 7, 10, 13, 16), Sn1-Lpc (22:5)-W6 (arm), encoded by ABCB4 or ATP8B1 or ATP8B2 or ABCA1 or ATP10A.
- 9.4162e-05 prot_P21439 [extracellular] + pmet_PCHOLN2254_HSABCt [cytosol] -> ADP [cytosol] + H+ [cytosol] + Pi [cytosol] + 1-Docosapentenoylglycerophosphocholine (Delta 4, 7, 10, 13, 16), Sn1-Lpc (22:5)-W6 [extracellular]. Transport of 1-Docosapentenoylglycerophosphocholine (Delta 4, 7, 10, 13, 16), Sn1-Lpc (22:5)-W6 (No1), encoded by ABCB4.
- 2.1786e-06 prot_O43520 [extracellular] + pmet_PCHOLN2254_HSABCt [cytosol] -> ADP [cytosol] + H+ [cytosol] + Pi [cytosol] + 1-Docosapentenoylglycerophosphocholine (Delta 4, 7, 10, 13, 16), Sn1-Lpc (22:5)-W6 [extracellular]. Transport of 1-Docosapentenoylglycerophosphocholine (Delta 4, 7, 10, 13, 16), Sn1-Lpc (22:5)-W6 (No2), encoded by ATP8B1.
- 2.1786e-06 prot_P98198 [extracellular] + pmet_PCHOLN2254_HSABCt [cytosol] -> ADP [cytosol] + H+ [cytosol] + Pi [cytosol] + 1-Docosapentenoylglycerophosphocholine (Delta 4, 7, 10, 13, 16), Sn1-Lpc (22:5)-W6 [extracellular]. Transport of 1-Docosapentenoylglycerophosphocholine (Delta 4, 7, 10, 13, 16), Sn1-Lpc (22:5)-W6 (No3), encoded by ATP8B2.
- 9.4162e-05 prot_O95477 [extracellular] + pmet_PCHOLN2254_HSABCt [cytosol] -> ADP [cytosol] + H+ [cytosol] + Pi [cytosol] + 1-Docosapentenoylglycerophosphocholine (Delta 4, 7, 10, 13, 16), Sn1-Lpc (22:5)-W6 [extracellular]. Transport of 1-Docosapentenoylglycerophosphocholine (Delta 4, 7, 10, 13, 16), Sn1-Lpc (22:5)-W6 (No4), encoded by ABCA1.
- 2.1786e-06 prot_O60312 [extracellular] + pmet_PCHOLN2254_HSABCt [cytosol] -> ADP [cytosol] + H+ [cytosol] + Pi [cytosol] + 1-Docosapentenoylglycerophosphocholine (Delta 4, 7, 10, 13, 16), Sn1-Lpc (22:5)-W6 [extracellular]. Transport of 1-Docosapentenoylglycerophosphocholine (Delta 4, 7, 10, 13, 16), Sn1-Lpc (22:5)-W6 (No5), encoded by ATP10A.
- 1-Docosahexenoylglycerophosphocholine (Delta 4, 7, 10, 13, 16, 19), Sn1-Lpc (22:6) [extracellular] -> 1-Docosahexenoylglycerophosphocholine (Delta 4, 7, 10, 13, 16, 19), Sn1-Lpc (22:6) [cytosol]. Transport of 1-Docosahexenoylglycerophosphocholine (Delta 4, 7, 10, 13, 16, 19), Sn1-Lpc (22:6), Vescicular (EC 3.6.3.44, 3.6.3.1), no gene assigned.
- ATP + H2O + 1-Docosahexenoylglycerophosphocholine (Delta 4, 7, 10, 13, 16, 19), Sn1-Lpc (22:6) -> pmet_PCHLN225_HSABCt in the cytosol. Transport of 1-Docosahexenoylglycerophosphocholine (Delta 4, 7, 10, 13, 16, 19), Sn1-Lpc (22:6) (arm), encoded by ABCB4 or ATP8B1 or ATP8B2 or ABCA1 or ATP10A.
- 9.4162e-05 prot_P21439 [extracellular] + pmet_PCHLN225_HSABCt [cytosol] -> ADP [cytosol] + H+ [cytosol] + Pi [cytosol] + 1-Docosahexenoylglycerophosphocholine (Delta 4, 7, 10, 13, 16, 19), Sn1-Lpc (22:6) [extracellular]. Transport of 1-Docosahexenoylglycerophosphocholine (Delta 4, 7, 10, 13, 16, 19), Sn1-Lpc (22:6) (No1), encoded by ABCB4.
- 2.1786e-06 prot_O43520 [extracellular] + pmet_PCHLN225_HSABCt [cytosol] -> ADP [cytosol] + H+ [cytosol] + Pi [cytosol] + 1-Docosahexenoylglycerophosphocholine (Delta 4, 7, 10, 13, 16, 19), Sn1-Lpc (22:6) [extracellular]. Transport of 1-Docosahexenoylglycerophosphocholine (Delta 4, 7, 10, 13, 16, 19), Sn1-Lpc (22:6) (No2), encoded by ATP8B1.
- 2.1786e-06 prot_P98198 [extracellular] + pmet_PCHLN225_HSABCt [cytosol] -> ADP [cytosol] + H+ [cytosol] + Pi [cytosol] + 1-Docosahexenoylglycerophosphocholine (Delta 4, 7, 10, 13, 16, 19), Sn1-Lpc (22:6) [extracellular]. Transport of 1-Docosahexenoylglycerophosphocholine (Delta 4, 7, 10, 13, 16, 19), Sn1-Lpc (22:6) (No3), encoded by ATP8B2.
- 9.4162e-05 prot_O95477 [extracellular] + pmet_PCHLN225_HSABCt [cytosol] -> ADP [cytosol] + H+ [cytosol] + Pi [cytosol] + 1-Docosahexenoylglycerophosphocholine (Delta 4, 7, 10, 13, 16, 19), Sn1-Lpc (22:6) [extracellular]. Transport of 1-Docosahexenoylglycerophosphocholine (Delta 4, 7, 10, 13, 16, 19), Sn1-Lpc (22:6) (No4), encoded by ABCA1.
- 2.1786e-06 prot_O60312 [extracellular] + pmet_PCHLN225_HSABCt [cytosol] -> ADP [cytosol] + H+ [cytosol] + Pi [cytosol] + 1-Docosahexenoylglycerophosphocholine (Delta 4, 7, 10, 13, 16, 19), Sn1-Lpc (22:6) [extracellular]. Transport of 1-Docosahexenoylglycerophosphocholine (Delta 4, 7, 10, 13, 16, 19), Sn1-Lpc (22:6) (No5), encoded by ATP10A.
- 1-Lignocericylglycerophosphocholine (24:0), Lysopc A C24 [extracellular] -> 1-Lignocericylglycerophosphocholine (24:0), Lysopc A C24 [cytosol]. Transport of 1-Lignocericylglycerophosphocholine (24:0), Lysopc A C24, Vescicular (EC 3.6.3.44, 3.6.3.1), no gene assigned.
- ATP + H2O + 1-Lignocericylglycerophosphocholine (24:0), Lysopc A C24 -> pmet_PCHOLN264_HSABCt in the cytosol. Transport of 1-Lignocericylglycerophosphocholine (24:0), Lysopc A C24 (arm), encoded by ABCB4 or ATP8B1 or ATP8B2 or ABCA1 or ATP10A.
- 9.4162e-05 prot_P21439 [extracellular] + pmet_PCHOLN264_HSABCt [cytosol] -> ADP [cytosol] + H+ [cytosol] + Pi [cytosol] + 1-Lignocericylglycerophosphocholine (24:0), Lysopc A C24 [extracellular]. Transport of 1-Lignocericylglycerophosphocholine (24:0), Lysopc A C24 (No1), encoded by ABCB4.
- 2.1786e-06 prot_O43520 [extracellular] + pmet_PCHOLN264_HSABCt [cytosol] -> ADP [cytosol] + H+ [cytosol] + Pi [cytosol] + 1-Lignocericylglycerophosphocholine (24:0), Lysopc A C24 [extracellular]. Transport of 1-Lignocericylglycerophosphocholine (24:0), Lysopc A C24 (No2), encoded by ATP8B1.
- 2.1786e-06 prot_P98198 [extracellular] + pmet_PCHOLN264_HSABCt [cytosol] -> ADP [cytosol] + H+ [cytosol] + Pi [cytosol] + 1-Lignocericylglycerophosphocholine (24:0), Lysopc A C24 [extracellular]. Transport of 1-Lignocericylglycerophosphocholine (24:0), Lysopc A C24 (No3), encoded by ATP8B2.
- 9.4162e-05 prot_O95477 [extracellular] + pmet_PCHOLN264_HSABCt [cytosol] -> ADP [cytosol] + H+ [cytosol] + Pi [cytosol] + 1-Lignocericylglycerophosphocholine (24:0), Lysopc A C24 [extracellular]. Transport of 1-Lignocericylglycerophosphocholine (24:0), Lysopc A C24 (No4), encoded by ABCA1.
- 2.1786e-06 prot_O60312 [extracellular] + pmet_PCHOLN264_HSABCt [cytosol] -> ADP [cytosol] + H+ [cytosol] + Pi [cytosol] + 1-Lignocericylglycerophosphocholine (24:0), Lysopc A C24 [extracellular]. Transport of 1-Lignocericylglycerophosphocholine (24:0), Lysopc A C24 (No5), encoded by ATP10A.
- 1-Oleoylglycerophosphocholine (Delta 9) [extracellular] -> 1-Oleoylglycerophosphocholine (Delta 9) [cytosol]. Transport of 1-Oleoylglycerophosphocholine (Delta 9), Vescicular (EC 3.6.3.44, 3.6.3.1), no gene assigned.
- ATP + H2O + 1-Oleoylglycerophosphocholine (Delta 9) -> pmet_PCHOLOLE_HSABCt in the cytosol. Transport of 1-Oleoylglycerophosphocholine (Delta 9) (arm), encoded by ABCB4 or ATP8B1 or ATP8B2 or ABCA1 or ATP10A.
- 9.4162e-05 prot_P21439 [extracellular] + pmet_PCHOLOLE_HSABCt [cytosol] -> ADP [cytosol] + H+ [cytosol] + Pi [cytosol] + 1-Oleoylglycerophosphocholine (Delta 9) [extracellular]. Transport of 1-Oleoylglycerophosphocholine (Delta 9) (No1), encoded by ABCB4.
- 2.1786e-06 prot_O43520 [extracellular] + pmet_PCHOLOLE_HSABCt [cytosol] -> ADP [cytosol] + H+ [cytosol] + Pi [cytosol] + 1-Oleoylglycerophosphocholine (Delta 9) [extracellular]. Transport of 1-Oleoylglycerophosphocholine (Delta 9) (No2), encoded by ATP8B1.
- 2.1786e-06 prot_P98198 [extracellular] + pmet_PCHOLOLE_HSABCt [cytosol] -> ADP [cytosol] + H+ [cytosol] + Pi [cytosol] + 1-Oleoylglycerophosphocholine (Delta 9) [extracellular]. Transport of 1-Oleoylglycerophosphocholine (Delta 9) (No3), encoded by ATP8B2.
- 9.4162e-05 prot_O95477 [extracellular] + pmet_PCHOLOLE_HSABCt [cytosol] -> ADP [cytosol] + H+ [cytosol] + Pi [cytosol] + 1-Oleoylglycerophosphocholine (Delta 9) [extracellular]. Transport of 1-Oleoylglycerophosphocholine (Delta 9) (No4), encoded by ABCA1.
- 2.1786e-06 prot_O60312 [extracellular] + pmet_PCHOLOLE_HSABCt [cytosol] -> ADP [cytosol] + H+ [cytosol] + Pi [cytosol] + 1-Oleoylglycerophosphocholine (Delta 9) [extracellular]. Transport of 1-Oleoylglycerophosphocholine (Delta 9) (No5), encoded by ATP10A.
- 1-Palmitoylglycerophosphocholine [extracellular] -> 1-Palmitoylglycerophosphocholine [cytosol]. Transport of 1-Palmitoylglycerophosphocholine, Vescicular (EC 3.6.3.44, 3.6.3.1), no gene assigned.
- ATP + H2O + 1-Palmitoylglycerophosphocholine -> pmet_PEPALM_HSASBCt in the cytosol. Transport of 1-Palmitoylglycerophosphocholine (arm), encoded by ABCB4 or ATP8B1 or ATP8B2 or ABCA1 or ATP10A.
- 9.4162e-05 prot_P21439 [extracellular] + pmet_PEPALM_HSASBCt [cytosol] -> ADP [cytosol] + H+ [cytosol] + Pi [cytosol] + 1-Palmitoylglycerophosphocholine [extracellular]. Transport of 1-Palmitoylglycerophosphocholine (No1), encoded by ABCB4.
- 2.1786e-06 prot_O43520 [extracellular] + pmet_PEPALM_HSASBCt [cytosol] -> ADP [cytosol] + H+ [cytosol] + Pi [cytosol] + 1-Palmitoylglycerophosphocholine [extracellular]. Transport of 1-Palmitoylglycerophosphocholine (No2), encoded by ATP8B1.
- 2.1786e-06 prot_P98198 [extracellular] + pmet_PEPALM_HSASBCt [cytosol] -> ADP [cytosol] + H+ [cytosol] + Pi [cytosol] + 1-Palmitoylglycerophosphocholine [extracellular]. Transport of 1-Palmitoylglycerophosphocholine (No3), encoded by ATP8B2.
- 9.4162e-05 prot_O95477 [extracellular] + pmet_PEPALM_HSASBCt [cytosol] -> ADP [cytosol] + H+ [cytosol] + Pi [cytosol] + 1-Palmitoylglycerophosphocholine [extracellular]. Transport of 1-Palmitoylglycerophosphocholine (No4), encoded by ABCA1.
- 2.1786e-06 prot_O60312 [extracellular] + pmet_PEPALM_HSASBCt [cytosol] -> ADP [cytosol] + H+ [cytosol] + Pi [cytosol] + 1-Palmitoylglycerophosphocholine [extracellular]. Transport of 1-Palmitoylglycerophosphocholine (No5), encoded by ATP10A.
- 1-Palmitoleoylglycerophosphocholine (Delta 9) [extracellular] -> 1-Palmitoleoylglycerophosphocholine (Delta 9) [cytosol]. Transport of 1-Palmitoleoylglycerophosphocholine (Delta 9), Vescicular (EC 3.6.3.44, 3.6.3.1), no gene assigned.
- ATP + H2O + 1-Palmitoleoylglycerophosphocholine (Delta 9) -> pmet_PCHOLPALME-HSABCt in the cytosol. Transport of 1-Palmitoleoylglycerophosphocholine (Delta 9) (arm), encoded by ABCB4 or ATP8B1 or ATP8B2 or ABCA1 or ATP10A.
- 9.4162e-05 prot_P21439 [extracellular] + pmet_PCHOLPALME-HSABCt [cytosol] -> ADP [cytosol] + H+ [cytosol] + Pi [cytosol] + 1-Palmitoleoylglycerophosphocholine (Delta 9) [extracellular]. Transport of 1-Palmitoleoylglycerophosphocholine (Delta 9) (No1), encoded by ABCB4.
- 2.1786e-06 prot_O43520 [extracellular] + pmet_PCHOLPALME-HSABCt [cytosol] -> ADP [cytosol] + H+ [cytosol] + Pi [cytosol] + 1-Palmitoleoylglycerophosphocholine (Delta 9) [extracellular]. Transport of 1-Palmitoleoylglycerophosphocholine (Delta 9) (No2), encoded by ATP8B1.
- 2.1786e-06 prot_P98198 [extracellular] + pmet_PCHOLPALME-HSABCt [cytosol] -> ADP [cytosol] + H+ [cytosol] + Pi [cytosol] + 1-Palmitoleoylglycerophosphocholine (Delta 9) [extracellular]. Transport of 1-Palmitoleoylglycerophosphocholine (Delta 9) (No3), encoded by ATP8B2.
- 9.4162e-05 prot_O95477 [extracellular] + pmet_PCHOLPALME-HSABCt [cytosol] -> ADP [cytosol] + H+ [cytosol] + Pi [cytosol] + 1-Palmitoleoylglycerophosphocholine (Delta 9) [extracellular]. Transport of 1-Palmitoleoylglycerophosphocholine (Delta 9) (No4), encoded by ABCA1.
- 2.1786e-06 prot_O60312 [extracellular] + pmet_PCHOLPALME-HSABCt [cytosol] -> ADP [cytosol] + H+ [cytosol] + Pi [cytosol] + 1-Palmitoleoylglycerophosphocholine (Delta 9) [extracellular]. Transport of 1-Palmitoleoylglycerophosphocholine (Delta 9) (No5), encoded by ATP10A.
- 1-Stearoylglycerophosphocholine [extracellular] -> 1-Stearoylglycerophosphocholine [cytosol]. Transport of 1-Stearoylglycerophosphocholine, Vescicular (EC 3.6.3.44, 3.6.3.1), no gene assigned.
- ATP + H2O + 1-Stearoylglycerophosphocholine -> pmet_PCHOLSTE_HSABCt in the cytosol. Transport of 1-Stearoylglycerophosphocholine (arm), encoded by ABCB4 or ATP8B1 or ATP8B2 or ABCA1 or ATP10A.
- 9.4162e-05 prot_P21439 [extracellular] + pmet_PCHOLSTE_HSABCt [cytosol] -> ADP [cytosol] + H+ [cytosol] + Pi [cytosol] + 1-Stearoylglycerophosphocholine [extracellular]. Transport of 1-Stearoylglycerophosphocholine (No1), encoded by ABCB4.
- 2.1786e-06 prot_O43520 [extracellular] + pmet_PCHOLSTE_HSABCt [cytosol] -> ADP [cytosol] + H+ [cytosol] + Pi [cytosol] + 1-Stearoylglycerophosphocholine [extracellular]. Transport of 1-Stearoylglycerophosphocholine (No2), encoded by ATP8B1.
- 2.1786e-06 prot_P98198 [extracellular] + pmet_PCHOLSTE_HSABCt [cytosol] -> ADP [cytosol] + H+ [cytosol] + Pi [cytosol] + 1-Stearoylglycerophosphocholine [extracellular]. Transport of 1-Stearoylglycerophosphocholine (No3), encoded by ATP8B2.
- 9.4162e-05 prot_O95477 [extracellular] + pmet_PCHOLSTE_HSABCt [cytosol] -> ADP [cytosol] + H+ [cytosol] + Pi [cytosol] + 1-Stearoylglycerophosphocholine [extracellular]. Transport of 1-Stearoylglycerophosphocholine (No4), encoded by ABCA1.
- 2.1786e-06 prot_O60312 [extracellular] + pmet_PCHOLSTE_HSABCt [cytosol] -> ADP [cytosol] + H+ [cytosol] + Pi [cytosol] + 1-Stearoylglycerophosphocholine [extracellular]. Transport of 1-Stearoylglycerophosphocholine (No5), encoded by ATP10A.
- 1-Didecanoylglycerophosphoethanolamine (C12:0 Pe) [extracellular] -> 1-Didecanoylglycerophosphoethanolamine (C12:0 Pe) [cytosol]. Transport of 1-Didecanoylglycerophosphoethanolamine (C12:0 Pe), Vescicular (EC 3.6.3.44, 3.6.3.1), no gene assigned.
- ATP + H2O + 1-Didecanoylglycerophosphoethanolamine (C12:0 Pe) -> pmet_PE12_HSABCt in the cytosol. Transport of 1-Didecanoylglycerophosphoethanolamine (C12:0 Pe) (arm), encoded by ATP11A or ATP11C.
- pmet_PE12_HSABCt [cytosol] + 2.1786e-06 prot_P98196 [extracellular] -> ADP [cytosol] + H+ [cytosol] + Pi [cytosol] + 1-Didecanoylglycerophosphoethanolamine (C12:0 Pe) [extracellular]. Transport of 1-Didecanoylglycerophosphoethanolamine (C12:0 Pe) (No1), encoded by ATP11A.
- pmet_PE12_HSABCt [cytosol] + 2.1786e-06 prot_Q8NB49 [extracellular] -> ADP [cytosol] + H+ [cytosol] + Pi [cytosol] + 1-Didecanoylglycerophosphoethanolamine (C12:0 Pe) [extracellular]. Transport of 1-Didecanoylglycerophosphoethanolamine (C12:0 Pe) (No2), encoded by ATP11C.
- 1-Tridecanoylglycerophosphoethanolamine (C13:0 Pe) [extracellular] -> 1-Tridecanoylglycerophosphoethanolamine (C13:0 Pe) [cytosol]. Transport of 1-Tridecanoylglycerophosphoethanolamine (C13:0 Pe), Vescicular (EC 3.6.3.44, 3.6.3.1), no gene assigned.
- ATP + H2O + 1-Tridecanoylglycerophosphoethanolamine (C13:0 Pe) -> pmet_Pe13_HSABCt in the cytosol. Transport of 1-Tridecanoylglycerophosphoethanolamine (C13:0 Pe) (arm), encoded by ATP11A or ATP11C.
- 2.1786e-06 prot_P98196 [extracellular] + pmet_Pe13_HSABCt [cytosol] -> ADP [cytosol] + H+ [cytosol] + Pi [cytosol] + 1-Tridecanoylglycerophosphoethanolamine (C13:0 Pe) [extracellular]. Transport of 1-Tridecanoylglycerophosphoethanolamine (C13:0 Pe) (No1), encoded by ATP11A.
- 2.1786e-06 prot_Q8NB49 [extracellular] + pmet_Pe13_HSABCt [cytosol] -> ADP [cytosol] + H+ [cytosol] + Pi [cytosol] + 1-Tridecanoylglycerophosphoethanolamine (C13:0 Pe) [extracellular]. Transport of 1-Tridecanoylglycerophosphoethanolamine (C13:0 Pe) (No2), encoded by ATP11C.
- 1-Myristoylglycerophosphoethanolamine (C14:0 Pe) [extracellular] -> 1-Myristoylglycerophosphoethanolamine (C14:0 Pe) [cytosol]. Transport of 1-Myristoylglycerophosphoethanolamine (C14:0 Pe), Vescicular (EC 3.6.3.44, 3.6.3.1), no gene assigned.
- ATP + H2O + 1-Myristoylglycerophosphoethanolamine (C14:0 Pe) -> pmet_PE14_HSABCt in the cytosol. Transport of 1-Myristoylglycerophosphoethanolamine (C14:0 Pe) (arm), encoded by ATP11A or ATP11C.
- 2.1786e-06 prot_P98196 [extracellular] + pmet_PE14_HSABCt [cytosol] -> ADP [cytosol] + H+ [cytosol] + Pi [cytosol] + 1-Myristoylglycerophosphoethanolamine (C14:0 Pe) [extracellular]. Transport of 1-Myristoylglycerophosphoethanolamine (C14:0 Pe) (No1), encoded by ATP11A.
- 2.1786e-06 prot_Q8NB49 [extracellular] + pmet_PE14_HSABCt [cytosol] -> ADP [cytosol] + H+ [cytosol] + Pi [cytosol] + 1-Myristoylglycerophosphoethanolamine (C14:0 Pe) [extracellular]. Transport of 1-Myristoylglycerophosphoethanolamine (C14:0 Pe) (No2), encoded by ATP11C.
- 1-Pentadecanoylglycerophosphoethanolamine (C15:0 Pe) [extracellular] -> 1-Pentadecanoylglycerophosphoethanolamine (C15:0 Pe) [cytosol]. Transport of 1-Pentadecanoylglycerophosphoethanolamine (C15:0 Pe), Vescicular (EC 3.6.3.44, 3.6.3.1), no gene assigned.
- ATP + H2O + 1-Pentadecanoylglycerophosphoethanolamine (C15:0 Pe) -> pmet_PE15_HSABCt in the cytosol. Transport of 1-Pentadecanoylglycerophosphoethanolamine (C15:0 Pe) (arm), encoded by ATP11A or ATP11C.
- 2.1786e-06 prot_P98196 [extracellular] + pmet_PE15_HSABCt [cytosol] -> ADP [cytosol] + H+ [cytosol] + Pi [cytosol] + 1-Pentadecanoylglycerophosphoethanolamine (C15:0 Pe) [extracellular]. Transport of 1-Pentadecanoylglycerophosphoethanolamine (C15:0 Pe) (No1), encoded by ATP11A.
- 2.1786e-06 prot_Q8NB49 [extracellular] + pmet_PE15_HSABCt [cytosol] -> ADP [cytosol] + H+ [cytosol] + Pi [cytosol] + 1-Pentadecanoylglycerophosphoethanolamine (C15:0 Pe) [extracellular]. Transport of 1-Pentadecanoylglycerophosphoethanolamine (C15:0 Pe) (No2), encoded by ATP11C.
- 1-Hexadecenoylglycerophosphoethanolamine (C16:1 Pe, Delta 9) [extracellular] -> 1-Hexadecenoylglycerophosphoethanolamine (C16:1 Pe, Delta 9) [cytosol]. Transport of 1-Hexadecenoylglycerophosphoethanolamine (C16:1 Pe, Delta 9), Vescicular (EC 3.6.3.44, 3.6.3.1), no gene assigned.
- ATP + H2O + 1-Hexadecenoylglycerophosphoethanolamine (C16:1 Pe, Delta 9) -> pmet_PE161_HSABCt in the cytosol. Transport of 1-Hexadecenoylglycerophosphoethanolamine (C16:1 Pe, Delta 9) (arm), encoded by ATP11A or ATP11C.
- 2.1786e-06 prot_P98196 [extracellular] + pmet_PE161_HSABCt [cytosol] -> ADP [cytosol] + H+ [cytosol] + Pi [cytosol] + 1-Hexadecenoylglycerophosphoethanolamine (C16:1 Pe, Delta 9) [extracellular]. Transport of 1-Hexadecenoylglycerophosphoethanolamine (C16:1 Pe, Delta 9) (No1), encoded by ATP11A.
- 2.1786e-06 prot_Q8NB49 [extracellular] + pmet_PE161_HSABCt [cytosol] -> ADP [cytosol] + H+ [cytosol] + Pi [cytosol] + 1-Hexadecenoylglycerophosphoethanolamine (C16:1 Pe, Delta 9) [extracellular]. Transport of 1-Hexadecenoylglycerophosphoethanolamine (C16:1 Pe, Delta 9) (No2), encoded by ATP11C.
- 1-Heptadecanoylglycerophosphoethanolamine (C17:0 Pe) [extracellular] -> 1-Heptadecanoylglycerophosphoethanolamine (C17:0 Pe) [cytosol]. Transport of 1-Heptadecanoylglycerophosphoethanolamine (C17:0 Pe), Vescicular (EC 3.6.3.44, 3.6.3.1), no gene assigned.
- ATP + H2O + 1-Heptadecanoylglycerophosphoethanolamine (C17:0 Pe) -> pmet_PE17_HSABCt in the cytosol. Transport of 1-Heptadecanoylglycerophosphoethanolamine (C17:0 Pe) (arm), encoded by ATP11A or ATP11C.
- 2.1786e-06 prot_P98196 [extracellular] + pmet_PE17_HSABCt [cytosol] -> ADP [cytosol] + H+ [cytosol] + Pi [cytosol] + 1-Heptadecanoylglycerophosphoethanolamine (C17:0 Pe) [extracellular]. Transport of 1-Heptadecanoylglycerophosphoethanolamine (C17:0 Pe) (No1), encoded by ATP11A.
- 2.1786e-06 prot_Q8NB49 [extracellular] + pmet_PE17_HSABCt [cytosol] -> ADP [cytosol] + H+ [cytosol] + Pi [cytosol] + 1-Heptadecanoylglycerophosphoethanolamine (C17:0 Pe) [extracellular]. Transport of 1-Heptadecanoylglycerophosphoethanolamine (C17:0 Pe) (No2), encoded by ATP11C.
- 1-Eicosatrienoylglycerophosphoethanolamine (Delta 11, 14, 17), Lpe (20:3) [extracellular] -> 1-Eicosatrienoylglycerophosphoethanolamine (Delta 11, 14, 17), Lpe (20:3) [cytosol]. 1-Eicosatrienoylglycerophosphoethanolamine (Delta 11, 14, 17), Lpe (20:3), Vescicular (EC 3.6.3.44, 3.6.3.1), no gene assigned.
- ATP + H2O + 1-Eicosatrienoylglycerophosphoethanolamine (Delta 11, 14, 17), Lpe (20:3) -> pmet_PE203_HSABCt in the cytosol. 1-Eicosatrienoylglycerophosphoethanolamine (Delta 11, 14, 17), Lpe (20:3) (arm), encoded by ATP11A or ATP11C.
- 2.1786e-06 prot_P98196 [extracellular] + pmet_PE203_HSABCt [cytosol] -> ADP [cytosol] + H+ [cytosol] + Pi [cytosol] + 1-Eicosatrienoylglycerophosphoethanolamine (Delta 11, 14, 17), Lpe (20:3) [extracellular]. 1-Eicosatrienoylglycerophosphoethanolamine (Delta 11, 14, 17), Lpe (20:3) (No1), encoded by ATP11A.
- 2.1786e-06 prot_Q8NB49 [extracellular] + pmet_PE203_HSABCt [cytosol] -> ADP [cytosol] + H+ [cytosol] + Pi [cytosol] + 1-Eicosatrienoylglycerophosphoethanolamine (Delta 11, 14, 17), Lpe (20:3) [extracellular]. 1-Eicosatrienoylglycerophosphoethanolamine (Delta 11, 14, 17), Lpe (20:3) (No2), encoded by ATP11C.
- 1-Docosahexenoylglyceroethanolamine (Delta 4, 7, 10, 13, 16, 19), Lpe (22:6) [extracellular] -> 1-Docosahexenoylglyceroethanolamine (Delta 4, 7, 10, 13, 16, 19), Lpe (22:6) [cytosol]. Transport of 1-Docosahexenoylglyceroethanolamine (Delta 4, 7, 10, 13, 16, 19), Lpe (22:6), Vescicular (EC 3.6.3.44, 3.6.3.1), no gene assigned.
- ATP + H2O + 1-Docosahexenoylglyceroethanolamine (Delta 4, 7, 10, 13, 16, 19), Lpe (22:6) -> pmet_PE226_HSABCt in the cytosol. Transport of 1-Docosahexenoylglyceroethanolamine (Delta 4, 7, 10, 13, 16, 19), Lpe (22:6) (arm), encoded by ATP11A or ATP11C.
- 2.1786e-06 prot_P98196 [extracellular] + pmet_PE226_HSABCt [cytosol] -> ADP [cytosol] + H+ [cytosol] + Pi [cytosol] + 1-Docosahexenoylglyceroethanolamine (Delta 4, 7, 10, 13, 16, 19), Lpe (22:6) [extracellular]. Transport of 1-Docosahexenoylglyceroethanolamine (Delta 4, 7, 10, 13, 16, 19), Lpe (22:6) (No1), encoded by ATP11A.
- 2.1786e-06 prot_Q8NB49 [extracellular] + pmet_PE226_HSABCt [cytosol] -> ADP [cytosol] + H+ [cytosol] + Pi [cytosol] + 1-Docosahexenoylglyceroethanolamine (Delta 4, 7, 10, 13, 16, 19), Lpe (22:6) [extracellular]. Transport of 1-Docosahexenoylglyceroethanolamine (Delta 4, 7, 10, 13, 16, 19), Lpe (22:6) (No2), encoded by ATP11C.
- 2-Linoleoylglycerophosphoethanolamine [extracellular] -> 2-Linoleoylglycerophosphoethanolamine [cytosol]. Transport of 2-Linoleoylglycerophosphoethanolamine, Vescicular (EC 3.6.3.44, 3.6.3.1), no gene assigned.
- ATP + H2O + 2-Linoleoylglycerophosphoethanolamine -> pmet_PE2LINL_HSABCt in the cytosol. Transport of 2-Linoleoylglycerophosphoethanolamine (arm), encoded by ATP11A or ATP11C.
- 2.1786e-06 prot_P98196 [extracellular] + pmet_PE2LINL_HSABCt [cytosol] -> ADP [cytosol] + H+ [cytosol] + Pi [cytosol] + 2-Linoleoylglycerophosphoethanolamine [extracellular]. Transport of 2-Linoleoylglycerophosphoethanolamine (No1), encoded by ATP11A.
- 2.1786e-06 prot_Q8NB49 [extracellular] + pmet_PE2LINL_HSABCt [cytosol] -> ADP [cytosol] + H+ [cytosol] + Pi [cytosol] + 2-Linoleoylglycerophosphoethanolamine [extracellular]. Transport of 2-Linoleoylglycerophosphoethanolamine (No2), encoded by ATP11C.
- 1-Arachidonoyl-Sn-Glycero-3-Phosphoethanolamine [extracellular] -> 1-Arachidonoyl-Sn-Glycero-3-Phosphoethanolamine [cytosol]. Transport of 1-Arachidonoyl-Sn-Glycero-3-Phosphoethanolamine, Vescicular (EC 3.6.3.44, 3.6.3.1), no gene assigned.
- ATP + H2O + 1-Arachidonoyl-Sn-Glycero-3-Phosphoethanolamine -> pmet_PEAR_HSABCt in the cytosol. Transport of 1-Arachidonoyl-Sn-Glycero-3-Phosphoethanolamine (arm), encoded by ATP11A or ATP11C.
- 2.1786e-06 prot_P98196 [extracellular] + pmet_PEAR_HSABCt [cytosol] -> ADP [cytosol] + H+ [cytosol] + Pi [cytosol] + 1-Arachidonoyl-Sn-Glycero-3-Phosphoethanolamine [extracellular]. Transport of 1-Arachidonoyl-Sn-Glycero-3-Phosphoethanolamine (No1), encoded by ATP11A.
- 2.1786e-06 prot_Q8NB49 [extracellular] + pmet_PEAR_HSABCt [cytosol] -> ADP [cytosol] + H+ [cytosol] + Pi [cytosol] + 1-Arachidonoyl-Sn-Glycero-3-Phosphoethanolamine [extracellular]. Transport of 1-Arachidonoyl-Sn-Glycero-3-Phosphoethanolamine (No2), encoded by ATP11C.
- 1-Dihomo-Linolenoylglycerophosphoethanolamine (20:3, Delta 8, 11, 14) [extracellular] -> 1-Dihomo-Linolenoylglycerophosphoethanolamine (20:3, Delta 8, 11, 14) [cytosol]. Transport of 1-Dihomo-Linolenoylglycerophosphoethanolamine (20:3, Delta 8, 11, 14), Vescicular (EC 3.6.3.44, 3.6.3.1), no gene assigned.
- ATP + H2O + 1-Dihomo-Linolenoylglycerophosphoethanolamine (20:3, Delta 8, 11, 14) -> pmet_PEDH203_HSABCt in the cytosol. Transport of 1-Dihomo-Linolenoylglycerophosphoethanolamine (20:3, Delta 8, 11, 14) (arm), encoded by ATP11A or ATP11C.
- 2.1786e-06 prot_P98196 [extracellular] + pmet_PEDH203_HSABCt [cytosol] -> ADP [cytosol] + H+ [cytosol] + Pi [cytosol] + 1-Dihomo-Linolenoylglycerophosphoethanolamine (20:3, Delta 8, 11, 14) [extracellular]. Transport of 1-Dihomo-Linolenoylglycerophosphoethanolamine (20:3, Delta 8, 11, 14) (No1), encoded by ATP11A.
- 2.1786e-06 prot_Q8NB49 [extracellular] + pmet_PEDH203_HSABCt [cytosol] -> ADP [cytosol] + H+ [cytosol] + Pi [cytosol] + 1-Dihomo-Linolenoylglycerophosphoethanolamine (20:3, Delta 8, 11, 14) [extracellular]. Transport of 1-Dihomo-Linolenoylglycerophosphoethanolamine (20:3, Delta 8, 11, 14) (No2), encoded by ATP11C.
- 1-Linoleoylglycerophosphoethanolamine (Delta 9,12) [extracellular] -> 1-Linoleoylglycerophosphoethanolamine (Delta 9,12) [cytosol]. Transport of 1-Linoleoylglycerophosphoethanolamine (Delta 9, 12), Vescicular (EC 3.6.3.44, 3.6.3.1), no gene assigned.
- ATP + H2O + 1-Linoleoylglycerophosphoethanolamine (Delta 9,12) -> pmet_PELINL_HSABCt in the cytosol. Transport of 1-Linoleoylglycerophosphoethanolamine (Delta 9, 12) (arm), encoded by ATP11A or ATP11C.
- 2.1786e-06 prot_P98196 [extracellular] + pmet_PELINL_HSABCt [cytosol] -> ADP [cytosol] + H+ [cytosol] + Pi [cytosol] + 1-Linoleoylglycerophosphoethanolamine (Delta 9,12) [extracellular]. Transport of 1-Linoleoylglycerophosphoethanolamine (Delta 9, 12) (No1), encoded by ATP11A.
- 2.1786e-06 prot_Q8NB49 [extracellular] + pmet_PELINL_HSABCt [cytosol] -> ADP [cytosol] + H+ [cytosol] + Pi [cytosol] + 1-Linoleoylglycerophosphoethanolamine (Delta 9,12) [extracellular]. Transport of 1-Linoleoylglycerophosphoethanolamine (Delta 9, 12) (No2), encoded by ATP11C.
- 1-Oleoylglycerophosphoethanolamine (Delta 9) [extracellular] -> 1-Oleoylglycerophosphoethanolamine (Delta 9) [cytosol]. Transport of 1-Oleoylglycerophosphoethanolamine (Delta 9), Vescicular (EC 3.6.3.1), no gene assigned.
- ATP + H2O + 1-Oleoylglycerophosphoethanolamine (Delta 9) -> pmet_PEOLE_HSABCt in the cytosol. Transport of 1-Oleoylglycerophosphoethanolamine (Delta 9) (arm), encoded by ATP11A or ATP11C.
- 2.1786e-06 prot_P98196 [extracellular] + pmet_PEOLE_HSABCt [cytosol] -> ADP [cytosol] + H+ [cytosol] + Pi [cytosol] + 1-Oleoylglycerophosphoethanolamine (Delta 9) [extracellular]. Transport of 1-Oleoylglycerophosphoethanolamine (Delta 9) (No1), encoded by ATP11A.
- 2.1786e-06 prot_Q8NB49 [extracellular] + pmet_PEOLE_HSABCt [cytosol] -> ADP [cytosol] + H+ [cytosol] + Pi [cytosol] + 1-Oleoylglycerophosphoethanolamine (Delta 9) [extracellular]. Transport of 1-Oleoylglycerophosphoethanolamine (Delta 9) (No2), encoded by ATP11C.
- 1-Palmitoylglycerophosphoethanolamine [extracellular] -> 1-Palmitoylglycerophosphoethanolamine [cytosol]. Transport of 1-Palmitoylglycerophosphoethanolamine, Vescicular (EC 3.6.3.1), no gene assigned.
- ATP + H2O + 1-Palmitoylglycerophosphoethanolamine -> pmet_PELPALM_HSABCt in the cytosol. Transport of 1-Palmitoylglycerophosphoethanolamine (arm), encoded by ATP11A or ATP11C.
- 2.1786e-06 prot_P98196 [extracellular] + pmet_PELPALM_HSABCt [cytosol] -> ADP [cytosol] + H+ [cytosol] + Pi [cytosol] + 1-Palmitoylglycerophosphoethanolamine [extracellular]. Transport of 1-Palmitoylglycerophosphoethanolamine (No1), encoded by ATP11A.
- 2.1786e-06 prot_Q8NB49 [extracellular] + pmet_PELPALM_HSABCt [cytosol] -> ADP [cytosol] + H+ [cytosol] + Pi [cytosol] + 1-Palmitoylglycerophosphoethanolamine [extracellular]. Transport of 1-Palmitoylglycerophosphoethanolamine (No2), encoded by ATP11C.
- 1-Stearoylglycerophosphoethanolamine [extracellular] -> 1-Stearoylglycerophosphoethanolamine [cytosol]. Transport of 1-Stearoylglycerophosphoethanolamine, Vescicular (EC 3.6.3.1), no gene assigned.
- ATP + H2O + 1-Stearoylglycerophosphoethanolamine -> pmet_PESTE_HSABCt in the cytosol. Transport of 1-Stearoylglycerophosphoethanolamine (arm), encoded by ATP11A or ATP11C.
- 2.1786e-06 prot_P98196 [extracellular] + pmet_PESTE_HSABCt [cytosol] -> ADP [cytosol] + H+ [cytosol] + Pi [cytosol] + 1-Stearoylglycerophosphoethanolamine [extracellular]. Transport of 1-Stearoylglycerophosphoethanolamine (No1), encoded by ATP11A.
- 2.1786e-06 prot_Q8NB49 [extracellular] + pmet_PESTE_HSABCt [cytosol] -> ADP [cytosol] + H+ [cytosol] + Pi [cytosol] + 1-Stearoylglycerophosphoethanolamine [extracellular]. Transport of 1-Stearoylglycerophosphoethanolamine (No2), encoded by ATP11C.
- Sm (D18:0/24:1), Sphingomyelin [extracellular] -> Sm (D18:0/24:1), Sphingomyelin [cytosol]. Transport of Sphingomyelin (D18:0/24:1) Vescicular Transport (EC 3.6.3.1), no gene assigned.
- ATP + H2O + Sm (D18:0/24:1), Sphingomyelin -> pmet_SPHMYLN180241_hs_ATPt in the cytosol. Transport of Sphingomyelin (D18:0/24:1), Active Transport (arm), encoded by ABCB1 or ABCC1.
- 9.4162e-05 prot_P08183 [extracellular] + pmet_SPHMYLN180241_hs_ATPt [cytosol] -> ADP [cytosol] + H+ [cytosol] + Pi [cytosol] + Sm (D18:0/24:1), Sphingomyelin [extracellular]. Transport of Sphingomyelin (D18:0/24:1), Active Transport (No1), encoded by ABCB1.
- 9.4162e-05 prot_P33527 [extracellular] + pmet_SPHMYLN180241_hs_ATPt [cytosol] -> ADP [cytosol] + H+ [cytosol] + Pi [cytosol] + Sm (D18:0/24:1), Sphingomyelin [extracellular]. Transport of Sphingomyelin (D18:0/24:1), Active Transport (No2), encoded by ABCC1.
- Sm (D18:1/14:0), Sphingomyelin [extracellular] -> Sm (D18:1/14:0), Sphingomyelin [cytosol]. Transport of Sphingomyelin (D18:1/14:0), Vescicular Transport (EC 3.6.3.1), no gene assigned.
- ATP + H2O + Sm (D18:1/14:0), Sphingomyelin -> pmet_SPHMYLN18114_hs_ATPt in the cytosol. Transport of Sphingomyelin (D18:1/14:0), Active Transport (arm), encoded by ABCB1 or ABCC1.
- 9.4162e-05 prot_P08183 [extracellular] + pmet_SPHMYLN18114_hs_ATPt [cytosol] -> ADP [cytosol] + H+ [cytosol] + Pi [cytosol] + Sm (D18:1/14:0), Sphingomyelin [extracellular]. Transport of Sphingomyelin (D18:1/14:0), Active Transport (No1), encoded by ABCB1.
- 9.4162e-05 prot_P33527 [extracellular] + pmet_SPHMYLN18114_hs_ATPt [cytosol] -> ADP [cytosol] + H+ [cytosol] + Pi [cytosol] + Sm (D18:1/14:0), Sphingomyelin [extracellular]. Transport of Sphingomyelin (D18:1/14:0), Active Transport (No2), encoded by ABCC1.
- Sm (D18:1/15:0), Sphingomyelin [extracellular] -> Sm (D18:1/15:0), Sphingomyelin [cytosol]. Transport of Sphingomyelin (D18:1/15:0), Vescicular Transport (EC 3.6.3.1), no gene assigned.
- ATP + H2O + Sm (D18:1/15:0), Sphingomyelin -> pmet_SPHMYLN18115_hs_ATPt in the cytosol. Transport of Sphingomyelin (D18:1/15:0), Active Transport (arm), encoded by ABCB1 or ABCC1.
- 9.4162e-05 prot_P08183 [extracellular] + pmet_SPHMYLN18115_hs_ATPt [cytosol] -> ADP [cytosol] + H+ [cytosol] + Pi [cytosol] + Sm (D18:1/15:0), Sphingomyelin [extracellular]. Transport of Sphingomyelin (D18:1/15:0), Active Transport (No1), encoded by ABCB1.
- 9.4162e-05 prot_P33527 [extracellular] + pmet_SPHMYLN18115_hs_ATPt [cytosol] -> ADP [cytosol] + H+ [cytosol] + Pi [cytosol] + Sm (D18:1/15:0), Sphingomyelin [extracellular]. Transport of Sphingomyelin (D18:1/15:0), Active Transport (No2), encoded by ABCC1.
- Sm (D18:1/16:0), Sphingomyelin [extracellular] -> Sm (D18:1/16:0), Sphingomyelin [cytosol]. Transport of Sphingomyelin (D18:1/16:0), Vescicular Transport (EC 3.6.3.1), no gene assigned.
- ATP + H2O + Sm (D18:1/16:0), Sphingomyelin -> pmet_SPHMYLN18116_hs_ATPt in the cytosol. Transport of Sphingomyelin (D18:1/16:0), Active Transport (arm), encoded by ABCB1 or ABCC1.
- 9.4162e-05 prot_P08183 [extracellular] + pmet_SPHMYLN18116_hs_ATPt [cytosol] -> ADP [cytosol] + H+ [cytosol] + Pi [cytosol] + Sm (D18:1/16:0), Sphingomyelin [extracellular]. Transport of Sphingomyelin (D18:1/16:0), Active Transport (No1), encoded by ABCB1.